Gut microbiome atlas model msp_1788: Methane metabolism
Organism: Lachnoanaerobaculum saburreum 2 (metagenomic species pangenome msp_1788)
6 reactions.
The model file names no subsystems; reactions are grouped by the subsystem or pathway that their identifiers have in BiGG, VMH, KEGG or MetaCyc, so a group may be only a fragment of its pathway.

reaction | equation | compartment | EC | gene rule | PMID
rxn07189: carbon-monoxide,water:ferredoxin oxidoreductase | H2O + CO + Oxidizedferredoxin ⇌ CO2 + 3 H+ + Reducedferredoxin | cytosol | 1.2.7.4 | - | -
rxn07849 | H2O + Formylmethanofuran ⇌ Formate + Methanofuran | cytosol | 1.2.99.5 | - | -
rxn00103: Formate:NADP+ oxidoreductase | NADP + Formate → NADPH + CO2 | cytosol | 1.2.1.43 | - | -
rxn00545: ATP:D-fructose-6-phosphate 1-phosphotransferase | ATP + D-fructose-6-phosphate → ADP + D-fructose-1,6-bisphosphate | cytosol | 2.7.1.11 | - | -
rxn00549: D-Fructose-1,6-bisphosphate 1-phosphohydrolase | H2O + D-fructose-1,6-bisphosphate → Phosphate + H+ + D-fructose-6-phosphate | cytosol | 3.1.3.11 | - | -
rxn00786: D-Fructose-1,6-bisphosphate D-glyceraldehyde-3-phosphate-lyase | D-fructose-1,6-bisphosphate ⇌ Glycerone-phosphate + Glyceraldehyde3-phosphate | cytosol | 4.1.2.13 | - | -